NCI_H226 (SysBioChalmers/EnzymeConstrained_humanModels): Fatty acid biosynthesis (unsaturated)
Organism: Homo sapiens
32 reactions and 11 genes.

1. HMR_2305, EC 2.3.1.199
   H+ + malonyl-CoA + oleoyl-CoA → 3-oxo-11-cis-eicosenoyl-CoA + CO2 + CoA  (cytosol)
   Genes: ELOVL5 or ELOVL1 or ELOVL7 or ELOVL6 or ELOVL2
   Evidence: PMID 10970790

2. HMR_2307, EC 1.1.1.330
   3-oxo-11-cis-eicosenoyl-CoA + H+ + NADPH → 3(S)-hydroxy-11-cis-eicosenoyl-CoA + NADP+  (cytosol)
   Genes: HSD17B12
   Evidence: PMID 10970790

3. HMR_2309, EC 4.2.1.134
   3(S)-hydroxy-11-cis-eicosenoyl-CoA → H2O + trans,cis-2,11-eicosadienoyl-CoA  (cytosol)
   Genes: HACD3 or HIGD2A or HACD1 or HACD2
   Evidence: PMID 10970790

4. HMR_2311, EC 1.3.1.93
   H+ + NADPH + trans,cis-2,11-eicosadienoyl-CoA → (11Z)-eicosenoyl-CoA + NADP+  (cytosol)
   Genes: TECR
   Evidence: PMID 10970790

5. HMR_2315, EC 2.3.1.199
   (11Z)-eicosenoyl-CoA + H+ + malonyl-CoA → 3-oxo-13cis-docosenoyl-CoA + CO2 + CoA  (cytosol)
   Genes: ELOVL5 or ELOVL1 or ELOVL7 or ELOVL6 or ELOVL2
   Evidence: PMID 10970790

6. HMR_2317, EC 1.1.1.330
   3-oxo-13cis-docosenoyl-CoA + H+ + NADPH → 3(S)-hydroxy-13-cis-docosenoyl-CoA + NADP+  (cytosol)
   Genes: HSD17B12
   Evidence: PMID 10970790

7. HMR_2319, EC 4.2.1.134
   3(S)-hydroxy-13-cis-docosenoyl-CoA → H2O + trans,cis-2,13-docosadienoyl-CoA  (cytosol)
   Genes: HACD3 or HIGD2A or HACD1 or HACD2
   Evidence: PMID 10970790

8. HMR_2321, EC 1.3.1.93
   H+ + NADPH + trans,cis-2,13-docosadienoyl-CoA → (13Z)-docosenoyl-CoA + NADP+  (cytosol)
   Genes: TECR
   Evidence: PMID 10970790

9. HMR_2324, EC 2.3.1.199
   (13Z)-docosenoyl-CoA + H+ + malonyl-CoA → 3-oxo-cis-15-tetracosaenoyl-CoA + CO2 + CoA  (cytosol)
   Genes: ELOVL5 or ELOVL1 or ELOVL7 or ELOVL6 or ELOVL2
   Evidence: PMID 10970790

10. HMR_2326, EC 1.1.1.330
   3-oxo-cis-15-tetracosaenoyl-CoA + H+ + NADPH → 3(S)-hydroxy-cis-15-tetracosaenoyl-CoA + NADP+  (cytosol)
   Genes: HSD17B12
   Evidence: PMID 10970790

11. HMR_2328, EC 4.2.1.134
   3(S)-hydroxy-cis-15-tetracosaenoyl-CoA → H2O + trans,cis-2,15-tetracosadienoyl-CoA  (cytosol)
   Genes: HACD3 or HIGD2A or HACD1 or HACD2
   Evidence: PMID 10970790

12. HMR_2330, EC 1.3.1.93
   H+ + NADPH + trans,cis-2,15-tetracosadienoyl-CoA → (15Z)-tetracosenoyl-CoA + NADP+  (cytosol)
   Genes: TECR
   Evidence: PMID 10970790

13. Very-Long-Chain 3-Oxoacyl Coenzyme A Synthase, EC 2.3.1.199
   (15Z)-tetracosenoyl-CoA + H+ + malonyl-CoA → 3-oxo-hexacosenoyl-CoA + CO2 + CoA  (cytosol)
   Genes: ELOVL5 or ELOVL1 or ELOVL7 or ELOVL6 or ELOVL2
   Evidence: PMID 10970790

14. Very-Long-Chain 3-Oxoacyl Coenzyme A Reductase, EC 1.1.1.330
   3-oxo-hexacosenoyl-CoA + H+ + NADPH → 3(S)-hydroxy-hexacosenoyl-CoA + NADP+  (cytosol)
   Genes: HSD17B12
   Evidence: PMID 10970790

15. Very-Long-Chain (3R)-3-Hydroxyacyl Coenzyme A Dehydratase, EC 4.2.1.134
   3(S)-hydroxy-hexacosenoyl-CoA → H2O + trans,cis-2,17-hexacosadienoyl-CoA  (cytosol)
   Genes: HACD3 or HIGD2A or HACD1 or HACD2
   Evidence: PMID 10970790

16. Very-Long-Chain Enoyl Coenzyme A Reductase, EC 1.3.1.93
   H+ + NADPH + trans,cis-2,17-hexacosadienoyl-CoA → hexacosenoyl-CoA + NADP+  (cytosol)
   Genes: TECR
   Evidence: PMID 10970790

17. Very-Long-Chain 3-Oxoacyl Coenzyme A Synthase, EC 2.3.1.199
   cis-vaccenoyl-CoA + H+ + malonyl-CoA → 3-oxo-13-cis-eicosenoyl-CoA + CO2 + CoA  (cytosol)
   Genes: ELOVL5 or ELOVL1 or ELOVL7 or ELOVL6 or ELOVL2
   Evidence: PMID 10970790

18. Very-Long-Chain 3-Oxoacyl Coenzyme A Reductase, EC 1.1.1.330
   3-oxo-13-cis-eicosenoyl-CoA + H+ + NADPH → 3(S)-hydroxy-13-cis-eicosenoyl-CoA + NADP+  (cytosol)
   Genes: HSD17B12
   Evidence: PMID 10970790

19. Very-Long-Chain (3R)-3-Hydroxyacyl Coenzyme A Dehydratase, EC 4.2.1.134
   3(S)-hydroxy-13-cis-eicosenoyl-CoA → H2O + trans,cis-2,13-eicosadienoyl-CoA  (cytosol)
   Genes: HACD3 or HIGD2A or HACD1 or HACD2
   Evidence: PMID 10970790

20. Very-Long-Chain Enoyl Coenzyme A Reductase, EC 1.3.1.93
   H+ + NADPH + trans,cis-2,13-eicosadienoyl-CoA → (13Z)-eicosenoyl-CoA + NADP+  (cytosol)
   Genes: TECR
   Evidence: PMID 10970790

21. Very-Long-Chain 3-Oxoacyl Coenzyme A Synthase, EC 2.3.1.199
   (7Z)-octadecenoyl-CoA + H+ + malonyl-CoA → 3-oxo-9-cis-eicosenoyl-CoA + CO2 + CoA  (cytosol)
   Genes: ELOVL5 or ELOVL1 or ELOVL7 or ELOVL6 or ELOVL2
   Evidence: PMID 10970790

22. Very-Long-Chain 3-Oxoacyl Coenzyme A Reductase, EC 1.1.1.330
   3-oxo-9-cis-eicosenoyl-CoA + H+ + NADPH → 3(S)-hydroxy-9-cis-eicosenoyl-CoA + NADP+  (cytosol)
   Genes: HSD17B12
   Evidence: PMID 10970790

23. Very-Long-Chain (3R)-3-Hydroxyacyl Coenzyme A Dehydratase, EC 4.2.1.134
   3(S)-hydroxy-9-cis-eicosenoyl-CoA → H2O + trans,cis-2,9-eicosadienoyl-CoA  (cytosol)
   Genes: HACD3 or HIGD2A or HACD1 or HACD2
   Evidence: PMID 10970790

24. Very-Long-Chain Enoyl Coenzyme A Reductase, EC 1.3.1.93
   H+ + NADPH + trans,cis-2,9-eicosadienoyl-CoA → 9-eicosenoyl-CoA + NADP+  (cytosol)
   Genes: TECR
   Evidence: PMID 10970790

25. Very-Long-Chain 3-Oxoacyl Coenzyme A Synthase, EC 2.3.1.199
   9-eicosenoyl-CoA + H+ + malonyl-CoA → 3-oxo-11cis-docosenoyl-CoA + CO2 + CoA  (cytosol)
   Genes: ELOVL5 or ELOVL1 or ELOVL7 or ELOVL6 or ELOVL2
   Evidence: PMID 10970790

26. Very-Long-Chain 3-Oxoacyl Coenzyme A Reductase, EC 1.1.1.330
   3-oxo-11cis-docosenoyl-CoA + H+ + NADPH → 3(S)-hydroxy-11-cis-docosenoyl-CoA + NADP+  (cytosol)
   Genes: HSD17B12
   Evidence: PMID 10970790

27. Very-Long-Chain (3R)-3-Hydroxyacyl Coenzyme A Dehydratase, EC 4.2.1.134
   3(S)-hydroxy-11-cis-docosenoyl-CoA → H2O + trans,cis-2,11-docosadienoyl-CoA  (cytosol)
   Genes: HACD3 or HIGD2A or HACD1 or HACD2
   Evidence: PMID 10970790

28. Very-Long-Chain Enoyl Coenzyme A Reductase, EC 1.3.1.93
   H+ + NADPH + trans,cis-2,11-docosadienoyl-CoA → (11Z)-docosenoyl-CoA + NADP+  (cytosol)
   Genes: TECR
   Evidence: PMID 10970790

29. Very-Long-Chain 3-Oxoacyl Coenzyme A Synthase, EC 2.3.1.199
   (6Z,9Z)-octadecadienoyl-CoA + H+ + malonyl-CoA → 3-oxo-eicosadienoyl-CoA + CO2 + CoA  (cytosol)
   Genes: ELOVL5 or ELOVL1 or ELOVL7 or ELOVL6 or ELOVL2
   Evidence: PMID 10970790

30. Very-Long-Chain 3-Oxoacyl Coenzyme A Reductase, EC 1.1.1.330
   3-oxo-eicosadienoyl-CoA + H+ + NADPH → 3(S)-hydroxy-3-oxo-eicosadienoyl-CoA + NADP+  (cytosol)
   Genes: HSD17B12
   Evidence: PMID 10970790

31. Very-Long-Chain (3R)-3-Hydroxyacyl Coenzyme A Dehydratase, EC 4.2.1.134
   3(S)-hydroxy-3-oxo-eicosadienoyl-CoA → H2O + trans,cis-2,8,11-eicosatrienoyl-CoA  (cytosol)
   Genes: HACD3 or HIGD2A or HACD1 or HACD2
   Evidence: PMID 10970790

32. Very-Long-Chain Enoyl Coenzyme A Reductase, EC 1.3.1.93
   H+ + NADPH + trans,cis-2,8,11-eicosatrienoyl-CoA → (8Z,11Z)-eicosadienoyl-CoA + NADP+  (cytosol)
   Genes: TECR
   Evidence: PMID 10970790